Fatty Acid Degradation in an organism or community that the file does not name
Subsystem of SRR9220502.asm1 (Gibbons-Lab/2021_microbiome_course_data), a genome-scale metabolic model of an organism or community that the file does not name. It holds 7 reactions and 10 genes.
The model file names no subsystems; reactions are grouped by the subsystem or pathway that their identifiers have in BiGG, VMH, KEGG or MetaCyc, so a group may be only a fragment of its pathway.

- Crotonoyl-CoA + H+ + NADH -> Butanoyl-CoA + NAD+ in the cytosol. Acyl-CoA dehydrogenase (butanoyl-CoA) (EC 1.3.1.44, 1.3.1.9, 1.3.99.2), encoded by k141_108_66.
- H+ + Trans-Hex-2-enoyl-CoA + NADH <-> Hexanoyl-CoA (n-C6:0CoA) + NAD+ in the cytosol. Acyl-CoA dehydrogenase (hexanoyl-CoA) (EC 1.3.1.44), encoded by k141_108_66 or k141_75_6.
- NAD+ + Octanoyl-CoA (n-C8:0CoA) <-> H+ + NADH + Trans-Oct-2-enoyl-CoA in the cytosol. Acyl-CoA dehydrogenase (octanoyl-CoA) (EC 1.3.99.3), encoded by k141_108_66 or k141_75_6.
- ATP + CoA + Tetradecanoate (n-C14:0) -> AMP + Diphosphate + Tetradecanoyl-CoA (n-C14:0CoA) in the cytosol. Fatty acid  CoA ligase  tetradecanoate, encoded by k141_116_109 or k141_118_124 or k141_118_137 or k141_30_167 or k141_30_268.
- NAD+ + Tetradecanoyl-CoA (n-C14:0CoA) <-> H+ + NADH + Trans-Tetradec-2-enoyl-CoA in the cytosol. Acyl-CoA dehydrogenase (tetradecanoyl-CoA) (EC 1.3.99.3), encoded by k141_108_66 or k141_75_6.
- (S)-3-Hydroxybutanoyl-CoA <-> (R)-3-Hydroxybutyryl-CoA in the cytosol. 3 hydroxyacyl CoA dehydratase  3 hydroxybutanoyl CoA, encoded by k141_105_5 or k141_116_90.
- (R)-3-Hydroxybutyryl-CoA + H2O -> (R)-3-Hydroxybutanoate + CoA + H+ in the cytosol. R hydroxy acyl CoA thioesterase  C40, encoded by k141_127_42.